Cardiolipin Biosynthesis CL(11:0/i-16:0/i-20:0/23:0) (SMP0262764)

Organism: Mus musculus
Category: Metabolite Pathway / Metabolic

Summary
Cardiolipin (CL) is an important component of the inner mitochondrial membrane where it constitutes about 20% of the total lipid composition. It is essential for the optimal function of numerous enzymes that are involved in mitochondrial energy metabolism (Wikipedia). Cardiolipin biosynthesis occurs mainly in the mitochondria, but there also exists an alternative synthesis route for CDP-diacylglycerol that takes place in the endoplasmic reticulum. This second route may supplement this pathway. All membrane-localized enzymes are coloured dark green in the image. First, dihydroxyacetone phosphate (or glycerone phosphate) from glycolysis is used by the cytosolic enzyme glycerol-3-phosphate dehydrogenase [NAD(+)] to synthesize sn-glycerol 3-phosphate. Second, the mitochondrial outer membrane enzyme glycerol-3-phosphate acyltransferase esterifies an acyl-group to the sn-1 position of sn-glycerol 3-phosphate to form 1-acyl-sn-glycerol 3-phosphate (lysophosphatidic acid or LPA). Third, the enzyme 1-acyl-sn-glycerol-3-phosphate acyltransferase converts LPA into phosphatidic acid (PA or 1,2-diacyl-sn-glycerol 3-phosphate) by esterifying an acyl-group to the sn-2 position of the glycerol backbone. PA is then transferred to the inner mitochondrial membrane to continue cardiolipin synthesis. Fourth, magnesium-dependent phosphatidate cytidylyltransferase catalyzes the conversion of PA into CDP-diacylglycerol. Fifth, CDP-diacylglycerol--glycerol-3-phosphate 3-phosphatidyltransferase synthesizes phosphatidylglycerophosphate (PGP). Sixth, phosphatidylglycerophosphatase and protein-tyrosine phosphatase dephosphorylates PGP to form phosphatidylglycerol (PG). Last, cardiolipin synthase catalyzes the synthesis of cardiolipin by transferring a phosphatidyl group from a second CDP-diacylglycerol to PG. It requires a divalent metal cation cofactor.

References
PMID 3027100, PMID 3755721, PMID 3015943, PMID 1721057, PMID 16682971, PMID 16141072